2-Oxocarboxylic acid metabolism - Tunturiibacter empetritectus
KEGG pathway temp01210
Organism: Tunturiibacter empetritectus (Prokaryotes > Bacteria > Acidobacteriota > Tunturiibacter)
Derived from the reference map by orthology, which does not show that the pathway is active here.
Only part of this genome's gene assignments is listed here.
Class: Pathway map

2-Oxocarboxylic acids, also called 2-oxo acids and alpha-keto acids, are the most elementary set of metabolites that includes pyruvate (2-oxopropanoate), 2-oxobutanoate, oxaloacetate (2-oxosuccinate) and 2-oxoglutarate. This diagram illustrates the architecture of chain extension and modification reaction modules for 2-oxocarboxylic acids. The chain extension module RM001 is a tricarboxylic pathway where acetyl-CoA derived carbon is used to extend the chain length by one. The chain modification modules RM002 (including RM032) and RM033, together with a reductive amination step (RC00006 or RC00036), generate basic and branched-chain amino acids, respectively. The modification module RM030 is used in the biosynthesis of glucosinolates, a class of plant secondary metabolites, for conversion to oxime followed by addition of thio-glucose moiety. Furthermore, the chain extension from 2-oxoadipate to 2-oxosuberate is followed by coenzyme B biosynthesis in methonogenic archaea.

Valine/isoleucine biosynthesis, pyruvate => valine / 2-oxobutanoate => isoleucine (module M00019, complete in this genome):
1. Pyruvate => (S)-2-Acetolactate. (S)-2-Acetolactate + CO2 <=> 2 Pyruvate (R00226, EC 2.2.1.6). Catalysed by acetolactate synthase I/II/III large subunit: ilvB (RBB75_00715); acetolactate synthase I/III small subunit: ilvN (RBB75_00730).
2. (S)-2-Acetolactate <=> 3-Hydroxy-3-methyl-2-oxobutanoic acid (R05071, EC 1.1.1.86). Catalysed by ketol-acid reductoisomerase: ilvC (RBB75_00745).
3. 3-Hydroxy-3-methyl-2-oxobutanoic acid => (R)-2,3-Dihydroxy-3-methylbutanoate. (R)-2,3-Dihydroxy-3-methylbutanoate + NADP+ <=> 3-Hydroxy-3-methyl-2-oxobutanoic acid + NADPH + H+ (R04440, EC 1.1.1.86). Catalysed by ketol-acid reductoisomerase: ilvC.
  Alternative to steps 2-3: (S)-2-Acetolactate => (R)-2,3-Dihydroxy-3-methylbutanoate. (R)-2,3-Dihydroxy-3-methylbutanoate + NADP+ <=> (S)-2-Acetolactate + NADPH + H+ (R04439, EC 1.1.1.86). Catalysed by ketol-acid reductoisomerase: ilvC.
4. (R)-2,3-Dihydroxy-3-methylbutanoate => 3-Methyl-2-oxobutanoic acid. (R)-2,3-Dihydroxy-3-methylbutanoate <=> 3-Methyl-2-oxobutanoic acid + H2O (R04441, EC 4.2.1.9). Catalysed by dihydroxy-acid dehydratase: ilvD (RBB75_00710).
5. 3-Methyl-2-oxobutanoic acid <=> L-Valine. L-Valine + 2-Oxoglutarate <=> 3-Methyl-2-oxobutanoic acid + L-Glutamate (R01214, EC 2.6.1.42). Catalysed by branched-chain amino acid aminotransferase: RBB75_03685.
6. New starting compound: 2-Oxobutanoate => (S)-2-Aceto-2-hydroxybutanoate. Pyruvate + 2-Oxobutanoate <=> (S)-2-Aceto-2-hydroxybutanoate + CO2 (R08648, EC 2.2.1.6). Catalysed by acetolactate synthase I/II/III large subunit: ilvB; acetolactate synthase I/III small subunit: ilvN.
7. (S)-2-Aceto-2-hydroxybutanoate <=> (R)-3-Hydroxy-3-methyl-2-oxopentanoate (R05069, EC 1.1.1.86). Catalysed by ketol-acid reductoisomerase: ilvC.
8. (R)-3-Hydroxy-3-methyl-2-oxopentanoate => (R)-2,3-Dihydroxy-3-methylpentanoate. (R)-2,3-Dihydroxy-3-methylpentanoate + NADP+ <=> (R)-3-Hydroxy-3-methyl-2-oxopentanoate + NADPH + H+ (R05068, EC 1.1.1.86). Catalysed by ketol-acid reductoisomerase: ilvC.
9. (R)-2,3-Dihydroxy-3-methylpentanoate => (S)-3-Methyl-2-oxopentanoic acid. (R)-2,3-Dihydroxy-3-methylpentanoate <=> (S)-3-Methyl-2-oxopentanoic acid + H2O (R05070, EC 4.2.1.9). Catalysed by dihydroxy-acid dehydratase: ilvD.
10. (S)-3-Methyl-2-oxopentanoic acid <=> L-Isoleucine. L-Isoleucine + 2-Oxoglutarate <=> (S)-3-Methyl-2-oxopentanoic acid + L-Glutamate (R02199, EC 2.6.1.42). Catalysed by branched-chain amino acid aminotransferase: RBB75_03685.

Ornithine biosynthesis, glutamate => ornithine (module M00028, complete in this genome):
1. L-Glutamate => N-Acetyl-L-glutamate. Acetyl-CoA + L-Glutamate <=> CoA + N-Acetyl-L-glutamate (R00259, EC 2.3.1.1). Catalysed by glutamate N-acetyltransferase / amino-acid N-acetyltransferase: argJ (RBB75_19495).
2. N-Acetyl-L-glutamate => N-Acetyl-L-glutamate 5-phosphate. ATP + N-Acetyl-L-glutamate <=> ADP + N-Acetyl-L-glutamate 5-phosphate (R02649, EC 2.7.2.8). Catalysed by acetylglutamate kinase: argB (RBB75_16605).
3. N-Acetyl-L-glutamate 5-phosphate => N-Acetyl-L-glutamate 5-semialdehyde. N-Acetyl-L-glutamate 5-semialdehyde + Orthophosphate + NADP+ <=> N-Acetyl-L-glutamate 5-phosphate + NADPH + H+ (R03443, EC 1.2.1.38). Catalysed by N-acetyl-gamma-glutamyl-phosphate reductase: argC (RBB75_16610).
4. N-Acetyl-L-glutamate 5-semialdehyde => N-Acetylornithine. N-Acetylornithine + 2-Oxoglutarate <=> N-Acetyl-L-glutamate 5-semialdehyde + L-Glutamate (R02283, EC 2.6.1.11). Catalysed by acetylornithine/N-succinyldiaminopimelate aminotransferase: RBB75_16600.
5. N-Acetylornithine => L-Ornithine. N-Acetylornithine + H2O <=> Acetate + L-Ornithine (R00669, EC 3.5.1.16). Catalysed by acetylornithine deacetylase: RBB75_17675. Alternatively: N-Acetylornithine + L-Glutamate <=> L-Ornithine + N-Acetyl-L-glutamate (R02282, EC 2.3.1.35). Catalysed by glutamate N-acetyltransferase / amino-acid N-acetyltransferase: argJ.

Citrate cycle, first carbon oxidation, oxaloacetate => 2-oxoglutarate (module M00010, complete in this genome):
1. Oxaloacetate + Acetyl-CoA => Citrate. Reaction R00351.
2. Citrate => Isocitrate. Reaction R01325 then R01900 or R01324.
3. Isocitrate => 2-Oxoglutarate. Isocitrate + NADP+ <=> Oxalosuccinate + NADPH + H+ (R01899, EC 1.1.1.42). Catalysed by isocitrate dehydrogenase: RBB75_15090. Then: Oxalosuccinate <=> 2-Oxoglutarate + CO2 (R00268, EC 1.1.1.42). Catalysed by isocitrate dehydrogenase: RBB75_15090. Alternatively: Isocitrate + NADP+ <=> 2-Oxoglutarate + CO2 + NADPH + H+ (R00267, EC 1.1.1.42). Catalysed by isocitrate dehydrogenase: RBB75_15090.

Leucine biosynthesis, 2-oxoisovalerate => 2-oxoisocaproate (module M00432, complete in this genome):
1. 3-Methyl-2-oxobutanoic acid + Acetyl-CoA => alpha-Isopropylmalate. Reaction R01213.
2. alpha-Isopropylmalate => (2R,3S)-3-Isopropylmalate. alpha-Isopropylmalate <=> 2-Isopropylmaleate + H2O (R03968, EC 4.2.1.33). Catalysed by 3-isopropylmalate/(R)-2-methylmalate dehydratase large subunit: leuC (RBB75_00695); 3-isopropylmalate/(R)-2-methylmalate dehydratase small subunit: leuD (RBB75_00700). Then: (2R,3S)-3-Isopropylmalate <=> 2-Isopropylmaleate + H2O (R04001, EC 4.2.1.33). Catalysed by 3-isopropylmalate/(R)-2-methylmalate dehydratase large subunit: leuC; 3-isopropylmalate/(R)-2-methylmalate dehydratase small subunit: leuD.
3. (2R,3S)-3-Isopropylmalate => 4-Methyl-2-oxopentanoate. (2R,3S)-3-Isopropylmalate + NAD+ <=> (2S)-2-Isopropyl-3-oxosuccinate + NADH + H+ (R04426, EC 1.1.1.85). Catalysed by 3-isopropylmalate dehydrogenase: leuB (RBB75_00680). Then: 4-Methyl-2-oxopentanoate + CO2 <=> (2S)-2-Isopropyl-3-oxosuccinate (R01652). Non-enzymatic.

Isoleucine biosynthesis, pyruvate => 2-oxobutanoate (module M00535, partly present):
1. Pyruvate => (R)-2-Methylmalate. Reaction R07399.
2. (R)-2-Methylmalate => 2-Methylmaleate. (R)-2-Methylmalate <=> 2-Methylmaleate + H2O (R03896, EC 4.2.1.35). Catalysed by 3-isopropylmalate/(R)-2-methylmalate dehydratase large subunit: leuC; 3-isopropylmalate/(R)-2-methylmalate dehydratase small subunit: leuD.
3. 2-Methylmaleate => D-erythro-3-Methylmalate. 2-Methylmaleate + H2O <=> D-erythro-3-Methylmalate (R03898, EC 4.2.1.35). Catalysed by 3-isopropylmalate/(R)-2-methylmalate dehydratase large subunit: leuC; 3-isopropylmalate/(R)-2-methylmalate dehydratase small subunit: leuD.
4. D-erythro-3-Methylmalate => 2-Oxobutanoate. 2-Oxobutanoate + CO2 + NADH + H+ <=> D-erythro-3-Methylmalate + NAD+ (R00994, EC 1.1.1.85). Catalysed by 3-isopropylmalate dehydrogenase: leuB.

Further reactions:
  L-Aspartate => 4-Phospho-L-aspartate. ATP + L-Aspartate <=> ADP + 4-Phospho-L-aspartate (R00480, EC 2.7.2.4). Catalysed by aspartate kinase: lysC (RBB75_12625).
  Links 2-Oxoglutarate + L-Phenylalanine and L-Glutamate + Phenylpyruvate. L-Phenylalanine + 2-Oxoglutarate <=> Phenylpyruvate + L-Glutamate (R00694, EC 2.6.1.1). Catalysed by aspartate aminotransferase: RBB75_13000.
  Links 2-Oxoglutarate + L-Tyrosine and L-Glutamate + 3-(4-Hydroxyphenyl)pyruvate. L-Tyrosine + 2-Oxoglutarate <=> 3-(4-Hydroxyphenyl)pyruvate + L-Glutamate (R00734, EC 2.6.1.1). Catalysed by aspartate aminotransferase: RBB75_13000.
  2-Oxoglutarate => Succinyl-CoA. 2-Oxoglutarate + CoA + NAD+ <=> Succinyl-CoA + CO2 + NADH + H+ (R08549, EC 1.2.1.105). Catalysed by dihydrolipoyl dehydrogenase: lpdA (RBB75_07550).
  2-Oxoadipate => Glutaryl-CoA. 2-Oxoadipate + CoA + NAD+ <=> Glutaryl-CoA + CO2 + NADH + H+ (R01933, EC 1.2.1.-). Catalysed by dihydrolipoyl dehydrogenase: lpdA.
  Pyruvate => Acetyl-CoA. Pyruvate + CoA + NAD+ <=> Acetyl-CoA + CO2 + NADH + H+ (R00209, EC 1.2.1.104). Catalysed by pyruvate dehydrogenase E1 component subunit alpha: RBB75_19505; pyruvate dehydrogenase E1 component: aceE (RBB75_19500); dihydrolipoyl dehydrogenase: lpdA.
  3-Methyl-2-oxobutanoic acid => 2-Methylpropanoyl-CoA. 3-Methyl-2-oxobutanoic acid + CoA + NAD+ <=> 2-Methylpropanoyl-CoA + CO2 + NADH + H+ (R01210, EC 1.2.1.25). Catalysed by dihydrolipoyl dehydrogenase: lpdA.
  2-Oxobutanoate <=> (S)-2-Aminobutanoate. (S)-2-Aminobutanoate + 2-Oxoglutarate <=> 2-Oxobutanoate + L-Glutamate (R10991, EC 2.6.1.42). Catalysed by branched-chain amino acid aminotransferase: RBB75_03685.
  (S)-3-Methyl-2-oxopentanoic acid => (S)-2-Methylbutanoyl-CoA. (S)-3-Methyl-2-oxopentanoic acid + CoA + NAD+ <=> (S)-2-Methylbutanoyl-CoA + CO2 + NADH + H+ (R03171, EC 1.2.1.25). Catalysed by dihydrolipoyl dehydrogenase: lpdA.
  Oxaloacetate <=> L-Aspartate. L-Aspartate + 2-Oxoglutarate <=> Oxaloacetate + L-Glutamate (R00355, EC 2.6.1.1). Catalysed by aspartate aminotransferase: RBB75_13000.
  alpha-Isopropylmalate => (2R,3S)-3-Isopropylmalate. (2R,3S)-3-Isopropylmalate <=> alpha-Isopropylmalate (R10170, EC 4.2.1.33). Catalysed by 3-isopropylmalate/(R)-2-methylmalate dehydratase large subunit: leuC; 3-isopropylmalate/(R)-2-methylmalate dehydratase small subunit: leuD.
  (2R,3S)-3-Isopropylmalate => 4-Methyl-2-oxopentanoate. (2R,3S)-3-Isopropylmalate + NAD+ <=> 4-Methyl-2-oxopentanoate + CO2 + NADH + H+ (R10052, EC 1.1.1.85). Catalysed by 3-isopropylmalate dehydrogenase: leuB.
  4-Methyl-2-oxopentanoate <=> L-Leucine. L-Leucine + 2-Oxoglutarate <=> 4-Methyl-2-oxopentanoate + L-Glutamate (R01090, EC 2.6.1.42). Catalysed by branched-chain amino acid aminotransferase: RBB75_03685.
  4-Methyl-2-oxopentanoate => 3-Methylbutanoyl-CoA. 4-Methyl-2-oxopentanoate + CoA + NAD+ <=> 3-Methylbutanoyl-CoA + CO2 + NADH + H+ (R01651, EC 1.2.1.25). Catalysed by dihydrolipoyl dehydrogenase: lpdA.
  2-(2'-Methylthio)ethylmalic acid <=> 3-(2'-Methylthio)ethylmalic acid (R08620, EC 4.2.1.170). Catalysed by 3-isopropylmalate/(R)-2-methylmalate dehydratase large subunit: leuC.
  Links 2-Oxo-5-methylthiopentanoic acid and Homomethionine. 2-Oxo-5-methylthiopentanoic acid + L-Amino acid <=> Homomethionine + 2-Oxo acid (R08622, EC 2.6.1.-). Catalysed by branched-chain amino acid aminotransferase: RBB75_03685.
  2-(3'-Methylthio)propylmalic acid <=> 3-(3'-Methylthio)propylmalic acid (R08624, EC 4.2.1.170). Catalysed by 3-isopropylmalate/(R)-2-methylmalate dehydratase large subunit: leuC.
  Links 2-Oxo-6-methylthiohexanoic acid and Dihomomethionine. 2-Oxo-6-methylthiohexanoic acid + L-Amino acid <=> Dihomomethionine + 2-Oxo acid (R08626, EC 2.6.1.-). Catalysed by branched-chain amino acid aminotransferase: RBB75_03685.
  2-(4'-Methylthio)butylmalic acid <=> 3-(4'-Methylthio)butylmalic acid (R08628, EC 4.2.1.170). Catalysed by 3-isopropylmalate/(R)-2-methylmalate dehydratase large subunit: leuC.
  2-(5'-Methylthio)pentylmalic acid <=> 3-(5'-Methylthio)pentylmalic acid (R08634, EC 4.2.1.170). Catalysed by 3-isopropylmalate/(R)-2-methylmalate dehydratase large subunit: leuC.
  2-(6'-Methylthio)hexylmalic acid <=> 3-(6'-Methylthio)hexylmalic acid (R08641, EC 4.2.1.170). Catalysed by 3-isopropylmalate/(R)-2-methylmalate dehydratase large subunit: leuC.
  2-(7'-Methylthio)heptylmalic acid <=> 3-(7'-Methylthio)heptylmalic acid (R08645, EC 4.2.1.170). Catalysed by 3-isopropylmalate/(R)-2-methylmalate dehydratase large subunit: leuC.

Modules complete in this genome:
  Valine/isoleucine biosynthesis, pyruvate => valine / 2-oxobutanoate => isoleucine (M00019)
  Ornithine biosynthesis, glutamate => ornithine (M00028)
  Citrate cycle, first carbon oxidation, oxaloacetate => 2-oxoglutarate (M00010)
  Leucine biosynthesis, 2-oxoisovalerate => 2-oxoisocaproate (M00432)
